Cardiolipin Biosynthesis CL(13:0/i-14:0/15:0/i-15:0) (SMP0197402)

Organism: Homo sapiens
Category: Metabolic

Reactions among these elements:
1. Dihydroxyacetone phosphate + NADH => Glycerol 3-phosphate + NAD; catalysed by Glycerol-3-phosphate dehydrogenase [NAD(+)], cytoplasmic (GPD1)

Proteins:
Glycerol-3-phosphate dehydrogenase [NAD(+)], cytoplasmic (GPD1, P21695); 1-Acyl-sn-glycerol-3-phosphate acyltransferase epsilon (AGPAT5, Q9NUQ2); Phosphatidate cytidylyltransferase 2 (CDS2, O95674); CDP-diacylglycerol--glycerol-3-phosphate 3-phosphatidyltransferase, mitochondrial (PGS1, Q32NB8); Phosphatidylglycerophosphatase and protein-tyrosine phosphatase 1 (PTPMT1, Q8WUK0); Cardiolipin synthase (CRLS1, Q9UJA2); Glycerol-3-phosphate acyltransferase

Genes in the diagram:
GPAM

Metabolites:
Coenzyme A; Cytidine monophosphate; Cytidine triphosphate; Dihydroxyacetone phosphate; Glycerol 3-phosphate; Hydrogen Ion; Isotetradecanoyl-CoA; NAD; NADH; PG(16:0/16:0); Phosphate; Pyrophosphate; Tridecanoyl-CoA; Water

Description:
Cardiolipin (CL) is an important component of the inner mitochondrial membrane where it constitutes about 20% of the total lipid composition. It is essential for the optimal function of numerous enzymes that are involved in mitochondrial energy metabolism (Wikipedia). Cardiolipin biosynthesis occurs mainly in the mitochondria, but there also exists an alternative synthesis route for CDP-diacylglycerol that takes place in the endoplasmic reticulum. This second route may supplement this pathway. All membrane-localized enzymes are coloured dark green in the image. First, dihydroxyacetone phosphate (or glycerone phosphate) from glycolysis is used by the cytosolic enzyme glycerol-3-phosphate dehydrogenase [NAD(+)] to synthesize sn-glycerol 3-phosphate. Second, the mitochondrial outer membrane enzyme glycerol-3-phosphate acyltransferase esterifies an acyl-group to the sn-1 position of sn-glycerol 3-phosphate to form 1-acyl-sn-glycerol 3-phosphate (lysophosphatidic acid or LPA). Third, the enzyme 1-acyl-sn-glycerol-3-phosphate acyltransferase converts LPA into phosphatidic acid (PA or 1,2-diacyl-sn-glycerol 3-phosphate) by esterifying an acyl-group to the sn-2 position of the glycerol backbone. PA is then transferred to the inner mitochondrial membrane to continue cardiolipin synthesis. Fourth, magnesium-dependent phosphatidate cytidylyltransferase catalyzes the conversion of PA into CDP-diacylglycerol. Fifth, CDP-diacylglycerol--glycerol-3-phosphate 3-phosphatidyltransferase synthesizes phosphatidylglycerophosphate (PGP). Sixth, phosphatidylglycerophosphatase and protein-tyrosine phosphatase dephosphorylates PGP to form phosphatidylglycerol (PG). Last, cardiolipin synthase catalyzes the synthesis of cardiolipin by transferring a phosphatidyl group from a second CDP-diacylglycerol to PG. It requires a divalent metal cation cofactor.

References:
PMID 16678169, PMID 21173190, PMID 22409430, PMID 18238778, PMID 24549054, PMID 7772607, PMID 14702039, PMID 17974005